cleanWorkspace (franciscozorrilla/Chalmers-iGEM2018): Folate metabolism
Organism: an organism or community that the file does not name
41 reactions and 27 genes.

- dihydrobiopterin + H+ + NADH <=> NAD+ + tetrahydrobiopterin in the system. HMR_3925 (EC 1.5.1.34), encoded by QDPR.
- folate + H+ + NADH <=> dihydrofolate + NAD+ in the system. HMR_4654 (EC 1.5.1.3), encoded by DHFR2 or DHFR.
- dihydrofolate + H+ + NADH <=> NAD+ + THF in the system. HMR_4332 (EC 1.5.1.3), encoded by DHFR2 or DHFR.
- glycine + NAD+ + THF => 5,10-methylene-THF + CO2 + H+ + NADH + ammonium in the system. HMR_3923 (EC 1.8.1.4, 2.1.2.10), encoded by DLD or GCSH or AMT or GLDC.
- 5,10-methenyl-THF + NADH <=> 5,10-methylene-THF + NAD+ in the system. HMR_4440 (EC 1.5.1.15, 1.5.1.5), encoded by MTHFD1 or ENSG00000244681 or MTHFD2 or PRPF31 or MTHFD2L or ENSG00000181260.
- 5,10-methenyl-THF + NADPH <=> 5,10-methylene-THF + NADP+ in the system. HMR_4442 (EC 1.5.1.5), encoded by MTHFD1 or MTHFD2.
- 5,10-methylene-THF + H+ + NADPH => 5-methyl-THF + NADP+ in the system. HMR_4446 (EC 1.5.1.20), encoded by MTHFR.
- 5,10-methylene-THF + H+ + NADH => 5-methyl-THF + NAD+ in the system. HMR_4448 (EC 1.5.1.20), encoded by MTHFR.
- formaldehyde + THF => 5,10-methylene-THF + H2O in the system. HMR_3972, no gene assigned.
- dihydrofolate + H+ + NADPH <=> NADP+ + THF in the system. HMR_4333 (EC 1.5.1.3), encoded by DHFR2 or DHFR.
- ATP + formate + THF => 10-formyl-THF + ADP + phosphate in the system. HMR_4338 (EC 3.5.4.9, 6.3.4.3), encoded by MTHFD1 or ENSG00000176115 or ENSG00000176134 or ENSG00000182021 or MTHFD2 or MTHFD1L or MTHFD2L.
- 10-formyl-THF + H2O + NADP+ => CO2 + H+ + NADPH + THF in the system. HMR_4336 (EC 1.5.1.6), encoded by ALDH1L2 or ALDH1L1.
- 4 ATP + 4 glutamate + THF => 4 ADP + pentaglutamyl-folate(THF) + 4 phosphate in the system. HMR_8108 (EC 6.3.2.17), encoded by FPGS.
- ATP + glutamate + pentaglutamyl-folate(THF) => ADP + hexaglutamyl-folate(THF) + phosphate in the system. HMR_8109 (EC 6.3.2.17), encoded by FPGS.
- ATP + glutamate + hexaglutamyl-folate(THF) => ADP + heptaglutamyl-folate(THF) + phosphate in the system. HMR_8110 (EC 6.3.2.17), encoded by FPGS.
- H2O + heptaglutamyl-folate(THF) => glutamate + hexaglutamyl-folate(THF) in the system. HMR_8141 (EC 3.4.19.9), encoded by GGH.
- 5-formyl-THF + glutamate => N-formimino-L-glutamate + THF in the system. 5-Formyltetrahydrofolate:L-Glutamate N-Formiminotransferase (EC 2.1.2.5), encoded by FTCD.
- 10-formyl-THF + 4 ATP + 4 glutamate => 10-formyl-THF-glu(5) + 4 ADP + 4 phosphate in the system. HMR_7908 (EC 6.3.2.17), encoded by FPGS.
- 10-formyl-THF-glu(5) + ATP + glutamate => 10-formyl-THF-glu(6) + ADP + phosphate in the system. HMR_7910 (EC 6.3.2.17), encoded by FPGS.
- 10-formyl-THF-glu(6) + ATP + glutamate => 10-formyl-THF-glu(7) + ADP + phosphate in the system. HMR_7912 (EC 6.3.2.17), encoded by FPGS.
- 10-formyl-THF-glu(7) + H2O => 10-formyl-THF-glu(6) + glutamate in the system. HMR_7922 (EC 3.4.19.9), encoded by GGH.
- 10-formyl-THF-glu(6) + H2O => 10-formyl-THF-glu(5) + glutamate in the system. HMR_7919 (EC 3.4.19.9), encoded by GGH.
- 10-formyl-THF-glu(5) + 4 H2O => 10-formyl-THF + 4 glutamate in the system. HMR_7916 (EC 3.4.19.9), encoded by GGH.
- 10-formyl-THF + H+ <=> 5,10-methenyl-THF + H2O in the system. HMR_4503 (EC 3.5.4.9), encoded by MTHFD2 or MTHFD1L or MTHFD2L or MTHFD1.
- 5,10-methenyl-THF + ammonium <=> 5-formiminotetrahydrofolate + H+ in the system. HMR_3929 (EC 4.3.1.4), encoded by FTCD.
- 5,10-methenyl-THF + H2O => 5-formyl-THF + H+ in the system. HMR_4665 (EC 2.1.2.10), encoded by AMT.
- 5-formyl-THF + ATP + H+ => 5,10-methenyl-THF + ADP + phosphate in the system. HMR_4666 (EC 6.3.3.2), encoded by MTHFS.
- 4 ATP + dihydrofolate + 4 glutamate => 4 ADP + pentaglutamyl-folate(DHF) + 4 phosphate in the system. HMR_8105 (EC 6.3.2.17), encoded by FPGS.
- ATP + glutamate + pentaglutamyl-folate(DHF) => ADP + hexaglutamyl-folate(DHF) + phosphate in the system. HMR_8106 (EC 6.3.2.17), encoded by FPGS.
- ATP + glutamate + hexaglutamyl-folate(DHF) => ADP + heptaglutamyl-folate(DHF) + phosphate in the system. HMR_8107 (EC 6.3.2.17), encoded by FPGS.
- H2O + heptaglutamyl-folate(DHF) => glutamate + hexaglutamyl-folate(DHF) in the system. HMR_8139 (EC 3.4.19.9), encoded by GGH.
- H2O + hexaglutamyl-folate(DHF) => glutamate + pentaglutamyl-folate(DHF) in the system. HMR_8135 (EC 3.4.19.9), encoded by GGH.
- 4 H2O + pentaglutamyl-folate(DHF) => dihydrofolate + 4 glutamate in the system. HMR_8129 (EC 3.4.19.9), encoded by GGH.
- folate + H+ + NADPH <=> dihydrofolate + NADP+ in the system. HMR_4655 (EC 1.5.1.3), encoded by DHFR2 or DHFR.
- H2O + hexaglutamyl-folate(THF) => glutamate + pentaglutamyl-folate(THF) in the system. HMR_8137 (EC 3.4.19.9), encoded by GGH.
- 4 H2O + pentaglutamyl-folate(THF) => 4 glutamate + THF in the system. HMR_8132 (EC 3.4.19.9), encoded by GGH.
- folate + H+ + NADPH => dihydrofolate + NADP+ in the system. HMR_4656 (EC 1.5.1.3), encoded by DHFR2 or DHFR.
- GTP + H2O => cPMP + PPi in the system. HMR_7145 (EC 4.1.99.18), encoded by MOCS1.
- cPMP + 2 PAPS => molybdopterin + 2 PAP in the system. HMR_7146, encoded by MOCS2.
- ATP + molybdopterin => adenylated molybdopterin + PPi in the system. HMR_7147 (EC 2.7.7.75), encoded by GPHN.
- formate + NAD+ => CO2 + H+ + NADH in the system. HMR_8758 (EC 1.5.1.6), encoded by ALDH1L2 or ALDH1L1.

Genes: DLD, GCSH, AMT, GLDC, QDPR, FTCD, DHFR2, DHFR, ALDH1L2, ALDH1L1, MTHFD1, ENSG00000176115, ENSG00000176134, ENSG00000182021, MTHFD2, MTHFD1L, MTHFD2L, ENSG00000244681, PRPF31, ENSG00000181260, MTHFR, MTHFS, MOCS1, MOCS2, GPHN, FPGS, GGH